Quorum sensing - Microbacterium sp. BDGP8
KEGG pathway mibd02024
Organism: Microbacterium sp. BDGP8 (Prokaryotes > Bacteria > Actinomycetota > Microbacterium)
Genes are placed on KEGG's reference pathway by orthology. The organism may not use every step.
Only part of this genome's gene assignments is listed here.
Class: Cellular Processes > Cellular community - prokaryotes

Genes:
- secE (P6897_04210): preprotein translocase subunit SecE [K03073]
- secG (P6897_06285): preprotein translocase subunit SecG [K03075]
- secY (P6897_14135): preprotein translocase subunit SecY [K03076]
- ftsY (P6897_07620): fused signal recognition particle receptor [K03110]
- yidC (P6897_03580): YidC/Oxa1 family membrane protein insertase [K03217]
- yidC (P6897_15880): YidC/Oxa1 family membrane protein insertase [K03217]
- P6897_08970: ABC transporter ATP-binding protein [K10823]
- ribD (P6897_12735): diaminohydroxyphosphoribosylaminopyrimidine deaminase / 5-amino-6-(5-phosphoribosylamino)uracil reductase [K11752; EC 3.5.4.26, 1.1.1.193]
